Sulfur metabolism - Sphingopyxis sp. EG6
KEGG pathway speg00920
Organism: Sphingopyxis sp. EG6 (Prokaryotes > Bacteria > Alphaproteobacteria > Sphingopyxis)
The steps and any description are KEGG's general ones. This genome's genes are matched to them by orthology.
Only part of this genome's gene assignments is listed here.
Class: Metabolism > Energy metabolism

Cysteine biosynthesis, serine => cysteine (module M00021, complete in this genome)
1) L-Serine => O-Acetyl-L-serine. L-Serine + Acetyl-CoA <=> O-Acetyl-L-serine + CoA (R00586, EC 2.3.1.30). Catalysed by serine O-acetyltransferase: SPYCW_1171.
2) O-Acetyl-L-serine + Hydrogen sulfide => L-Cysteine. O-Acetyl-L-serine + Hydrogen sulfide <=> L-Cysteine + Acetate (R00897, EC 2.5.1.47). Catalysed by cysteine synthase: cysK4 (SPYCW_1584), SPYCW_2213.

Assimilatory sulfate reduction, sulfate => H2S (module M00176, partly present)
1) Sulfate <=> Adenylyl sulfate. ATP + Sulfate <=> Diphosphate + Adenylyl sulfate (R00529, EC 2.7.7.4). Catalysed by bifunctional enzyme CysN/CysC: SPYCW_1601; sulfate adenylyltransferase subunit 2: SPYCW_1602.
2) Adenylyl sulfate => 3'-Phosphoadenylyl sulfate. ATP + Adenylyl sulfate <=> ADP + 3'-Phosphoadenylyl sulfate (R00509, EC 2.7.1.25). Catalysed by bifunctional enzyme CysN/CysC: SPYCW_1601.
3) 3'-Phosphoadenylyl sulfate => Sulfite. Thioredoxin + 3'-Phosphoadenylyl sulfate <=> Thioredoxin disulfide + Sulfite + Adenosine 3',5'-bisphosphate (R02021, EC 1.8.4.8). Catalysed by phosphoadenosine phosphosulfate reductase: SPYCW_1109.
4) Sulfite <=> Hydrogen sulfide. Hydrogen sulfide + 3 NADP+ + 3 H2O <=> Sulfite + 3 NADPH + 3 H+ (R00858, EC 1.8.1.2). Catalysed by sulfite reductase (NADPH) hemoprotein beta-component: SPYCW_1111.

Further reactions
- 3'-Phosphoadenylyl sulfate => Adenylyl sulfate. 3'-Phosphoadenylyl sulfate + H2O <=> Adenylyl sulfate + Orthophosphate (R00508, EC 3.1.3.7). Catalysed by 3'(2'), 5'-bisphosphate nucleotidase: SPYCW_1600.
- O-Succinyl-L-homoserine + Hydrogen sulfide => Succinate + L-Homocysteine. O-Succinyl-L-homoserine + Hydrogen sulfide <=> L-Homocysteine + Succinate (R01288, EC 2.5.1.-). Catalysed by O-succinylhomoserine sulfhydrylase: SPYCW_1411.
- Thiosulfate => Sulfite. Thiosulfate + Cyanide ion <=> Sulfite + Thiocyanate (R01931, EC 2.8.1.1). Catalysed by thiosulfate/3-mercaptopyruvate sulfurtransferase: SPYCW_0104.
- L-Homoserine => O-Succinyl-L-homoserine. Succinyl-CoA + L-Homoserine <=> CoA + O-Succinyl-L-homoserine (R01777, EC 2.3.1.46). Catalysed by homoserine O-acetyltransferase/O-succinyltransferase: SPYCW_1857, metX (SPYCW_3193).

Modules complete in this genome
- Cysteine biosynthesis, serine => cysteine (M00021)
